Valine, leucine and isoleucine biosynthesis in Fusobacterium hwasookii ChDC F174
Subsystem of 1307442.5 (emmamglass/Bacterial_Pathogens_GENRE_Database), a genome-scale metabolic model of Fusobacterium hwasookii ChDC F174. It holds 17 reactions and 9 genes.
The model file names no subsystems; reactions are grouped by the subsystem or pathway that their identifiers have in BiGG, VMH, KEGG or MetaCyc, so a group may be only a fragment of its pathway.
The model names genes by KEGG entries, such as fhw:RN87_02020. These are probably homologs, not this organism's own genes.

reaction | equation | compartment | EC | gene rule | PMID
rxn31783_c: (R)-2,3-Dihydroxy-3-methylbutanoate:NADP+ oxidoreductase | NADP + 2,3-Dihydroxy-isovalerate ⇌ NADPH + H+ + 2-Oxo-3-hydroxyisovalerate | cytosol | 1.1.1.86 | fhw:RN87_02020 | -
rxn32500_c: (S)-2-Acetolactate methylmutase | (2S)-2-hydroxy-2-methyl-3-oxobutanoate ⇌ 2-Oxo-3-hydroxyisovalerate | cytosol | 1.1.1.86, 5.4.99.3 | fhw:RN87_02020 | -
rxn31982_c: (R)-2,3-Dihydroxy-3-methylpentanoate:NADP+ oxidoreductase | 2,3-Dihydroxy-3-methylvalerate + NADP ⇌ NADPH + H+ + (R)-3-Hydroxy-3-methyl-2-oxopentanoate | cytosol | 1.1.1.86 | fhw:RN87_02020 | -
rxn32798_c: (S)-2-Aceto-2-hydroxybutanoate:NADP+ oxidoreductase (isomerizing) | 2-Aceto-2-hydroxybutanoate ⇌ (R)-3-Hydroxy-3-methyl-2-oxopentanoate | cytosol | 1.1.1.86, 5.4.99.3 | fhw:RN87_02020 | -
rxn33015_c: Isopropylmalate Isomerase | 3-Isopropylmalate ⇌ 2-Isopropylmaleate + H2O | cytosol | 4.2.1.33 | fhw:RN87_02005 or fhw:RN87_02000 | -
rxn27543_c: Isopropylmalate Isomerase | 2-Isopropylmalate ⇌ H2O + 2-Isopropylmaleate | cytosol | 4.2.1.33 | fhw:RN87_02005 or fhw:RN87_02000 | -
rxn32196_c: (R)-2-Methylmalate Hydro-Lyase | D-Citramalate ⇌ H2O + Citraconate | cytosol | 4.2.1.35 | fhw:RN87_02005 or fhw:RN87_02000 | -
rxn33387_c: 2-methylmaleate hydratase | Citraconate + H2O ⇌ D-erythro-3-Methylmalate | cytosol | - | fhw:RN87_02005 or fhw:RN87_02000 | -
rxn32091_c: (2R,3S)-3-methylmalate:NAD+ oxidoreductase | NAD + D-erythro-3-Methylmalate → NADH + CO2 + 2-Oxobutyrate | cytosol | 1.1.1.85 | fhw:RN87_02010 | -
rxn27667_c: Acetolactate Synthase | Pyruvate + H+ + 2-Oxobutyrate ⇌ CO2 + 2-Aceto-2-hydroxybutanoate | cytosol | 2.2.1.6 | fhw:RN87_01990 or fhw:RN87_01985 | -
rxn27818_c: Dihydroxy-Acid Dehydratase | 2,3-Dihydroxy-3-methylvalerate → H2O + 3MOP | cytosol | 4.2.1.9 | fhw:RN87_01975 | -
rxn30334_c: (S)-2-acetolactate pyruvate-lyase (carboxylating) | 2 Pyruvate + H+ → CO2 + (2S)-2-hydroxy-2-methyl-3-oxobutanoate | cytosol | 2.2.1.6, 4.1.3.18 | fhw:RN87_01990 or fhw:RN87_01985 | -
rxn35351_c: (R)-2,3-Dihydroxy-3-methylbutanoate:NADP+ oxidoreductase (isomerizing) | (2S)-2-hydroxy-2-methyl-3-oxobutanoate + NADPH + H+ ⇌ (2R)-2,3-dihydroxy-3-methylbutanoate + NADP | cytosol | 1.1.1.86 | fhw:RN87_02020 | -
rxn35527_c: (R)-2,3-Dihydroxy-3-methylbutanoate hydro-lyase | (2R)-2,3-dihydroxy-3-methylbutanoate → H2O + 3-Methyl-2-oxobutanoate | cytosol | 4.2.1.9 | fhw:RN87_01975 | -
rxn30151_c: 2-Isopropylmalate Synthase | H2O + Acetyl-CoA + 3-Methyl-2-oxobutanoate → CoA + H+ + 2-Isopropylmalate | cytosol | 2.3.3.13, 4.1.3.12 | fhw:RN87_01995 | -
rxn29946_c: Valine--Pyruvate Aminotransferase | Pyruvate + L-Valine ⇌ L-Alanine + 3-Methyl-2-oxobutanoate | cytosol | 2.6.1.66 | bpsc:BBPC_0939 | -
rxn37956_c: (2R,3S)-3-isopropylmalate:NAD+ oxidoreductase | NAD + 3-Isopropylmalate ⇌ 2-isopropyl-3-oxosuccinate + NADH + H+ | cytosol | 1.1.1.85 | fhw:RN87_02010 | -

Genes: fhw:RN87_02020, fhw:RN87_02005, fhw:RN87_02000, fhw:RN87_01975, fhw:RN87_01995, fhw:RN87_01990, fhw:RN87_01985, bpsc:BBPC_0939, fhw:RN87_02010